Path2Models BMID000000141952: Nitrogen metabolism
Organism: Haemophilus influenzae F3047
17 reactions and 9 genes.
The model assigns no subsystems; reactions are grouped by the KEGG pathway of their KEGG reaction, so a group may be only a fragment of its pathway. Arrows are two-way because the pipeline did not curate directions.

1. L-Glutamate:ammonia ligase (ADP-forming), EC 6.3.1.2
   H(+) + L-glutamine zwitterion + ADP + phosphate <-> NH4(+) + ATP + L-glutamate  (intracellular)
   Genes: HICON_05370 or MetaCyc_GJ9O_260_MONOMER

2. L-Glutamate:NADP+ oxidoreductase (deaminating), EC 1.4.1.13, 1.4.1.2, 1.4.1.3, 1.4.1.4
   H2O + NADP(+) + L-glutamate <-> H(+) + NH4(+) + 2-oxoglutarate + NADPH  (intracellular)
   Genes: HICON_12860 or MetaCyc_GJ9O_1051_MONOMER

3. L-glutamate:NAD+ oxidoreductase (deaminating), EC 1.4.1.2, 1.4.1.3, 1.4.1.4
   H2O + NAD(+) + L-glutamate <-> H(+) + NADH(2-) + NH4(+) + 2-oxoglutarate  (intracellular)
   Genes: HICON_12860

4. L-glutamate:NAD+ oxidoreductase (transaminating), EC 1.4.1.14
   H(+) + NADH(2-) + 2-oxoglutarate + L-glutamine zwitterion <-> NAD(+) + 2 L-glutamate  (intracellular)
   Genes: HICON_12860

5. L-Glutamate:NADP+ oxidoreductase (transaminating), EC 1.4.1.13
   H(+) + 2-oxoglutarate + L-glutamine zwitterion + NADPH <-> NADP(+) + 2 L-glutamate  (intracellular)
   Genes: HICON_12860

6. nitrite:NADP+ oxidoreductase, EC 1.7.1.1, 1.7.1.2, 1.7.1.3
   H(+) + nitrate + NADPH <-> nitrite + H2O + NADP(+)  (intracellular)
   Genes: HICON_11270 or HICON_11300

7. Nitrite reductase (NAD(P)H), EC 1.7.1.4
   5 H(+) + nitrite + 3 NADPH <-> NH4(+) + 2 H2O + 3 NADP(+)  (intracellular)
   Genes: HICON_02180

8. ammonia:ferricytochrome-c oxidoreductase, EC 1.7.2.2
   6 H(+) + nitrite + 6 ferrocytochrome c <-> NH4(+) + 2 H2O + 6 ferricytochrome c  (intracellular)
   Genes: HICON_02180

9. Reduced flavodoxin:dinitrogen oxidoreductase (ATP-hydrolysing), EC 1.19.6.1
   H2O + ATP + 6 a reduced flavodoxin + dinitrogen <-> 2 NH4(+) + 6 an oxidized flavodoxin + ADP + phosphate  (intracellular)
   Genes: HICON_12840

10. Carbon-dioxide:ammonia ligase (ADP-forming,carbamate-phosphorylating), EC 6.3.4.16
   3 H(+) + carbamoyl phosphate(2-) + 2 ADP + phosphate <-> CO(2) + NH4(+) + H2O + 2 ATP  (intracellular)
   Genes: HICON_07340

11. reduced ferredoxin:dinitrogen oxidoreductase (ATP-hydrolysing), EC 1.18.6.1
   8 H(+) + 8 reduced ferredoxin + 16 H2O + 16 ATP + dinitrogen <-> 2 NH4(+) + 8 oxidized ferredoxin + 16 ADP + 16 phosphate + H2  (intracellular)
   Genes: HICON_12840

12. nitrite:ferredoxin oxidoreductase, EC 1.7.7.2
   nitrite + 2 oxidized ferredoxin + H2O <-> 2 reduced ferredoxin + nitrate  (intracellular)
   Genes: HICON_11270 or HICON_11300

13. Ammonia:ferredoxin oxidoreductase, EC 1.7.7.1
   7 H(+) + nitrite + 6 reduced ferredoxin <-> NH4(+) + 6 oxidized ferredoxin + 2 H2O  (intracellular)
   Genes: HICON_02180

14. NIRBD-RXN.c, EC 1.6.6.-, 1.7.1.4
   5 H(+) + 3 NADH(2-) + nitrite <-> NH4(+) + 2 H2O + 3 NAD(+)  (intracellular)
   Genes: HICON_02180

15. nitrite:NAD+ oxidoreductase, EC 1.17.3.2, 1.7.1.1, 1.7.1.2
   H(+) + NADH(2-) + nitrate <-> nitrite + H2O + NAD(+)  (intracellular)
   Genes: HICON_11270 or HICON_11300

16. nitrite:acceptor oxidoreductase, EC 1.7.99.4
   nitrite + H2O + an oxidized electron acceptor <-> nitrate + AH2  (intracellular)
   Genes: HICON_11270 or HICON_11300

17. ATP:carbamate phosphotransferase, EC 2.7.2.2, 6.3.4.16
   ATP + carbamate <-> carbamoyl phosphate(2-) + ADP  (intracellular)
   Genes: HICON_07340